A KEGG organism pathway
Organism: Microbulbifer agarilyticus (Prokaryotes > Bacteria > other Gammaproteobacteria > Microbulbifer)
The steps and any description are KEGG's general ones. This genome's genes are matched to them by orthology.
Only part of this genome's gene assignments is listed here. (part 2 of 2)

Reaction sequence 14 (genes listed for only part of it)
3) 5-Amino-6-(5'-phosphoribosylamino)uracil => 5-Amino-6-(5'-phospho-D-ribitylamino)uracil. 5-Amino-6-(5'-phospho-D-ribitylamino)uracil + NADP+ <=> 5-Amino-6-(5'-phosphoribosylamino)uracil + NADPH + H+ (R03458, EC 1.1.1.193). Catalysed by diaminohydroxyphosphoribosylaminopyrimidine deaminase / 5-amino-6-(5-phosphoribosylamino)uracil reductase: Mag101_03030.
4) 5-Amino-6-(5'-phospho-D-ribitylamino)uracil => 5-Amino-6-(1-D-ribitylamino)uracil. Reaction R07280.
5) New starting compound: D-Ribulose 5-phosphate => L-3,4-Dihydroxybutan-2-one 4-phosphate. D-Ribulose 5-phosphate <=> L-3,4-Dihydroxybutan-2-one 4-phosphate + Formate (R07281, EC 4.1.99.12). Catalysed by 3,4-dihydroxy 2-butanone 4-phosphate synthase / GTP cyclohydrolase II: Mag101_03040.
6) 5-Amino-6-(1-D-ribitylamino)uracil + L-3,4-Dihydroxybutan-2-one 4-phosphate => 6,7-Dimethyl-8-(D-ribityl)lumazine. 5-Amino-6-(1-D-ribitylamino)uracil + L-3,4-Dihydroxybutan-2-one 4-phosphate <=> 6,7-Dimethyl-8-(D-ribityl)lumazine + 2 H2O + Orthophosphate (R04457, EC 2.5.1.78). Catalysed by 6,7-dimethyl-8-ribityllumazine synthase: Mag101_03045.
7) 6,7-Dimethyl-8-(D-ribityl)lumazine => Riboflavin. 2 6,7-Dimethyl-8-(D-ribityl)lumazine <=> Riboflavin + 5-Amino-6-(1-D-ribitylamino)uracil (R00066, EC 2.5.1.9). Catalysed by riboflavin synthase: Mag101_03035.
8) Riboflavin => FMN. ATP + Riboflavin <=> ADP + FMN (R00549, EC 2.7.1.26). Catalysed by riboflavin kinase / FMN adenylyltransferase: Mag101_14495.
9) FMN => FAD. ATP + FMN <=> Diphosphate + FAD (R00161, EC 2.7.7.2). Catalysed by riboflavin kinase / FMN adenylyltransferase: Mag101_14495.

Reaction sequence 15 (genes listed for only part of it)
1) Malonyl-[acyl-carrier protein] => Malonyl-[acp] methyl ester. S-Adenosyl-L-methionine + Malonyl-[acyl-carrier protein] <=> S-Adenosyl-L-homocysteine + Malonyl-[acp] methyl ester (R09543, EC 2.1.1.197). Catalysed by malonyl-CoA O-methyltransferase: Mag101_16240.
2) Malonyl-[acp] methyl ester => 3-Ketoglutaryl-[acp] methyl ester. Malonyl-[acp] methyl ester + Malonyl-[acyl-carrier protein] <=> 3-Ketoglutaryl-[acp] methyl ester + CO2 + Acyl-carrier protein (R10115, EC 2.3.1.179, 2.3.1.41). Catalysed by 3-oxoacyl-[acyl-carrier-protein] synthase I: Mag101_14565; 3-oxoacyl-[acyl-carrier-protein] synthase II: Mag101_08865.
3) 3-Ketoglutaryl-[acp] methyl ester => 3-Hydroxyglutaryl-[acp] methyl ester. 3-Ketoglutaryl-[acp] methyl ester + NADPH + H+ <=> 3-Hydroxyglutaryl-[acp] methyl ester + NADP+ (R10116, EC 1.1.1.100). Catalysed by 3-oxoacyl-[acyl-carrier protein] reductase: Mag101_00405, Mag101_06010, fabG (Mag101_08875), Mag101_09750, Mag101_11200, fabG (Mag101_11960).
4) 3-Hydroxyglutaryl-[acp] methyl ester => Enoylglutaryl-[acp] methyl ester. 3-Hydroxyglutaryl-[acp] methyl ester <=> Enoylglutaryl-[acp] methyl ester + H2O (R10117, EC 4.2.1.59). Catalysed by 3-hydroxyacyl-[acyl-carrier-protein] dehydratase: Mag101_10790.
5) Enoylglutaryl-[acp] methyl ester => Glutaryl-[acp] methyl ester. Reaction R10118.
6) Glutaryl-[acp] methyl ester => 3-Ketopimeloyl-[acp] methyl ester. Glutaryl-[acp] methyl ester + Malonyl-[acyl-carrier protein] <=> 3-Ketopimeloyl-[acp] methyl ester + CO2 + Acyl-carrier protein (R10119, EC 2.3.1.179, 2.3.1.41). Catalysed by 3-oxoacyl-[acyl-carrier-protein] synthase I: Mag101_14565; 3-oxoacyl-[acyl-carrier-protein] synthase II: Mag101_08865.
7) 3-Ketopimeloyl-[acp] methyl ester => 3-Hydroxypimeloyl-[acp] methyl ester. 3-Ketopimeloyl-[acp] methyl ester + NADPH + H+ <=> 3-Hydroxypimeloyl-[acp] methyl ester + NADP+ (R10120, EC 1.1.1.100). Catalysed by 3-oxoacyl-[acyl-carrier protein] reductase: Mag101_00405, Mag101_06010, fabG, Mag101_09750, Mag101_11200.
8) 3-Hydroxypimeloyl-[acp] methyl ester => Enoylpimeloyl-[acp] methyl ester. 3-Hydroxypimeloyl-[acp] methyl ester <=> Enoylpimeloyl-[acp] methyl ester + H2O (R10121, EC 4.2.1.59). Catalysed by 3-hydroxyacyl-[acyl-carrier-protein] dehydratase: Mag101_10790.
9) Enoylpimeloyl-[acp] methyl ester => Pimeloyl-[acyl-carrier protein] methyl ester. Reaction R10122.
10) Pimeloyl-[acyl-carrier protein] methyl ester => Pimeloyl-[acyl-carrier protein]. Reaction R09725.

Reaction sequence 16
1) L-Glutamine => Carbamoyl phosphate. 2 ATP + L-Glutamine + HCO3- + H2O <=> 2 ADP + Orthophosphate + L-Glutamate + Carbamoyl phosphate (R00575, EC 6.3.5.5). Catalysed by carbamoyl-phosphate synthase small subunit: Mag101_03630.
2) Carbamoyl phosphate => N-Carbamoyl-L-aspartate. Carbamoyl phosphate + L-Aspartate <=> Orthophosphate + N-Carbamoyl-L-aspartate (R01397, EC 2.1.3.2). Catalysed by aspartate carbamoyltransferase catalytic subunit: Mag101_04405.
3) N-Carbamoyl-L-aspartate => (S)-Dihydroorotate. (S)-Dihydroorotate + H2O <=> N-Carbamoyl-L-aspartate (R01993, EC 3.5.2.3). Catalysed by dihydroorotase: Mag101_12080.
4) (S)-Dihydroorotate => Orotate. (S)-Dihydroorotate + Quinone <=> Orotate + Hydroquinone (R01868, EC 1.3.5.2). Catalysed by dihydroorotate dehydrogenase: Mag101_07645.
5) Orotate + 5-Phospho-alpha-D-ribose 1-diphosphate => Orotidine 5'-phosphate. Orotidine 5'-phosphate + Diphosphate <=> Orotate + 5-Phospho-alpha-D-ribose 1-diphosphate (R01870, EC 2.4.2.10). Catalysed by orotate phosphoribosyltransferase: Mag101_17240.
6) Orotidine 5'-phosphate => UMP. Orotidine 5'-phosphate <=> UMP + CO2 (R00965, EC 4.1.1.23). Catalysed by orotidine-5'-phosphate decarboxylase: Mag101_10120.

Reaction sequence 17 (genes listed for only part of it)
1) Sulfur-carrier protein => Adenylyl-[sulfur-carrier protein]. Reaction R07459.
2) Adenylyl-[sulfur-carrier protein] => Thiocarboxy-[sulfur-carrier protein]. [Enzyme]-S-sulfanylcysteine + Adenylyl-[sulfur-carrier protein] + Reduced acceptor <=> AMP + Thiocarboxy-[sulfur-carrier protein] + [Enzyme]-cysteine + Acceptor (R07461, EC 2.8.1.4). Catalysed by tRNA uracil 4-sulfurtransferase: Mag101_16840.
3) New starting compound: Glycine => Iminoglycine. Glycine + Oxygen <=> Iminoglycine + Hydrogen peroxide (R07463, EC 1.4.3.19). Catalysed by glycine oxidase: Mag101_12555.
4) 1-Deoxy-D-xylulose 5-phosphate + Iminoglycine + Thiocarboxy-[sulfur-carrier protein] => 2-[(2R,5Z)-2-Carboxy-4-methylthiazol-5(2H)-ylidene]ethyl phosphate. 1-Deoxy-D-xylulose 5-phosphate + Iminoglycine + Thiocarboxy-[sulfur-carrier protein] <=> 2-[(2R,5Z)-2-Carboxy-4-methylthiazol-5(2H)-ylidene]ethyl phosphate + Sulfur-carrier protein + 2 H2O (R10247, EC 2.8.1.10). Catalysed by thiazole synthase: Mag101_12545.
5) 2-[(2R,5Z)-2-Carboxy-4-methylthiazol-5(2H)-ylidene]ethyl phosphate => 2-(2-Carboxy-4-methylthiazol-5-yl)ethyl phosphate. Reaction R09977.
6) New starting compound: Aminoimidazole ribotide => 4-Amino-2-methyl-5-(phosphooxymethyl)pyrimidine. Aminoimidazole ribotide + S-Adenosyl-L-methionine <=> 4-Amino-2-methyl-5-(phosphooxymethyl)pyrimidine + 5'-Deoxyadenosine + L-Methionine + Formate + CO (R03472, EC 4.1.99.17). Catalysed by phosphomethylpyrimidine synthase: Mag101_12560.
7) 4-Amino-2-methyl-5-(phosphooxymethyl)pyrimidine => 4-Amino-5-hydroxymethyl-2-methylpyrimidine diphosphate. ATP + 4-Amino-2-methyl-5-(phosphooxymethyl)pyrimidine <=> ADP + 4-Amino-5-hydroxymethyl-2-methylpyrimidine diphosphate (R04509, EC 2.7.4.7). Catalysed by hydroxymethylpyrimidine/phosphomethylpyrimidine kinase: Mag101_15725; hydroxymethylpyrimidine kinase / phosphomethylpyrimidine kinase / thiamine-phosphate diphosphorylase: Mag101_12540.
8) 4-Amino-5-hydroxymethyl-2-methylpyrimidine diphosphate + 2-(2-Carboxy-4-methylthiazol-5-yl)ethyl phosphate => Thiamin monophosphate. 4-Amino-5-hydroxymethyl-2-methylpyrimidine diphosphate + 2-(2-Carboxy-4-methylthiazol-5-yl)ethyl phosphate <=> Thiamin monophosphate + Diphosphate + CO2 (R10712, EC 2.5.1.3). Catalysed by hydroxymethylpyrimidine kinase / phosphomethylpyrimidine kinase / thiamine-phosphate diphosphorylase: Mag101_12540.
9) Thiamin monophosphate => Thiamin diphosphate. Reaction R00617.

Reaction sequence 18 (genes listed for only part of it)
1) L-Valine <=> 3-Methyl-2-oxobutanoic acid. L-Valine + 2-Oxoglutarate <=> 3-Methyl-2-oxobutanoic acid + L-Glutamate (R01214, EC 2.6.1.42). Catalysed by branched-chain amino acid aminotransferase: Mag101_02560, Mag101_14140.
2) 3-Methyl-2-oxobutanoic acid => 2-Dehydropantoate. 5,10-Methylenetetrahydrofolate + 3-Methyl-2-oxobutanoic acid + H2O <=> Tetrahydrofolate + 2-Dehydropantoate (R01226, EC 2.1.2.11). Catalysed by 3-methyl-2-oxobutanoate hydroxymethyltransferase: Mag101_13665.
3) 2-Dehydropantoate => (R)-Pantoate. Reaction R02472.
4) New starting compound: L-Aspartate => beta-Alanine. L-Aspartate <=> beta-Alanine + CO2 (R00489, EC 4.1.1.11). Catalysed by aspartate 1-decarboxylase: Mag101_16190.
5) (R)-Pantoate + beta-Alanine => Pantothenate. ATP + (R)-Pantoate + beta-Alanine <=> AMP + Diphosphate + Pantothenate (R02473, EC 6.3.2.1). Catalysed by pantoate--beta-alanine ligase: Mag101_16195.

Reaction sequence 19 (genes listed for only part of it)
1) 5-Amino-6-(1-D-ribitylamino)uracil => 5-Amino-5-(4-hydroxybenzyl)-6-(D-ribitylimino)-5,6-dihydrouracil. Reaction R12161.
2) 5-Amino-5-(4-hydroxybenzyl)-6-(D-ribitylimino)-5,6-dihydrouracil => 7,8-Didemethyl-8-hydroxy-5-deazariboflavin. Reaction R12162.
3) New starting compound: (2S)-2-Phospholactate => (2S)-Lactyl-2-diphospho-5'-guanosine. (2S)-2-Phospholactate + GTP <=> (2S)-Lactyl-2-diphospho-5'-guanosine + Diphosphate (R09397, EC 2.7.7.68). Catalysed by 2-phospho-L-lactate/phosphoenolpyruvate guanylyltransferase: Mag101_11130.
4) (2S)-Lactyl-2-diphospho-5'-guanosine + 7,8-Didemethyl-8-hydroxy-5-deazariboflavin => Coenzyme F420-0. 7,8-Didemethyl-8-hydroxy-5-deazariboflavin + (2S)-Lactyl-2-diphospho-5'-guanosine <=> Coenzyme F420-0 + GMP (R09398, EC 2.7.8.28). Catalysed by LPPG:FO 2-phospho-L-lactate transferase: Mag101_11135.
5) Coenzyme F420-0 => Coenzyme F420-1. Coenzyme F420-0 + GTP + L-Glutamate <=> Coenzyme F420-1 + GDP + Orthophosphate (R09399, EC 6.3.2.31). Catalysed by coenzyme F420-0:L-glutamate ligase / coenzyme F420-1:gamma-L-glutamate ligase: Mag101_11140.
6) Coenzyme F420-1 => Coenzyme F420. Coenzyme F420-1 + GTP + L-Glutamate <=> Coenzyme F420 + GDP + Orthophosphate (R09400, EC 6.3.2.34). Catalysed by coenzyme F420-0:L-glutamate ligase / coenzyme F420-1:gamma-L-glutamate ligase: Mag101_11140.

Reaction sequence 20 (genes listed for only part of it)
1) Tetrahydrofolate => 5,10-Methylenetetrahydrofolate. 5,10-Methylenetetrahydrofolate + Glycine + H2O <=> Tetrahydrofolate + L-Serine (R00945, EC 2.1.2.1). Catalysed by glycine hydroxymethyltransferase: glyA (Mag101_03010).
2) 5,10-Methylenetetrahydrofolate <=> 5,10-Methenyltetrahydrofolate. 5,10-Methylenetetrahydrofolate + NADP+ <=> 5,10-Methenyltetrahydrofolate + NADPH (R01220, EC 1.5.1.5). Catalysed by methylenetetrahydrofolate dehydrogenase (NADP+) / methenyltetrahydrofolate cyclohydrolase: Mag101_07250.
3) 5,10-Methenyltetrahydrofolate <=> 10-Formyltetrahydrofolate. 5,10-Methenyltetrahydrofolate + H2O <=> 10-Formyltetrahydrofolate + H+ (R01655, EC 3.5.4.9). Catalysed by methylenetetrahydrofolate dehydrogenase (NADP+) / methenyltetrahydrofolate cyclohydrolase: Mag101_07250.
4) 10-Formyltetrahydrofolate => Tetrahydrofolate. Reaction R00943.

Further reactions
1,4-Dihydroxy-2-naphthoyl-CoA => 1,4-Dihydroxy-2-naphthoate. 1,4-Dihydroxy-2-naphthoyl-CoA + H2O <=> 1,4-Dihydroxy-2-naphthoate + CoA (R07262, EC 3.1.2.28). Catalysed by 1,4-dihydroxy-2-naphthoyl-CoA hydrolase: Mag101_15180.
Demethylmenaquinol => Menaquinol. Demethylmenaquinol + S-Adenosyl-L-methionine <=> Menaquinol + S-Adenosyl-L-homocysteine (R09736, EC 2.1.1.163). Catalysed by demethylmenaquinone methyltransferase / 2-methoxy-6-polyprenyl-1,4-benzoquinol methylase: Mag101_17000.
Cob(II)yrinate a,c diamide => Adenosyl cobyrinate a,c diamide. 2 ATP + 2 Cob(II)yrinate a,c diamide + [Reduced NADPH---hemoprotein reductase] <=> 2 Triphosphate + 2 Adenosyl cobyrinate a,c diamide + [Oxidized NADPH---hemoprotein reductase] (R12184, EC 2.5.1.17). Catalysed by cob(I)alamin adenosyltransferase: Mag101_08510.
Adenosyl cobyrinate a,c diamide => Adenosyl cobyrinate hexaamide. Adenosyl cobyrinate a,c diamide + 4 L-Glutamine + 4 ATP + 4 H2O <=> Adenosyl cobyrinate hexaamide + 4 L-Glutamate + 4 Orthophosphate + 4 ADP (R05225, EC 6.3.5.10). Catalysed by adenosylcobyric acid synthase: Mag101_08505.
Coproporphyrin III => Fe-coproporphyrin III. Fe-coproporphyrin III + 2 H+ <=> Coproporphyrin III + Fe2+ (R11329, EC 4.99.1.9). Catalysed by protoporphyrin/coproporphyrin ferrochelatase: Mag101_10500.
L-Tryptophan => L-Formylkynurenine. L-Tryptophan + Oxygen <=> L-Formylkynurenine (R00678, EC 1.13.11.11). Catalysed by tryptophan 2,3-dioxygenase: Mag101_14230.
D-Glucose 1-phosphate => UDP-glucose. UTP + D-Glucose 1-phosphate <=> Diphosphate + UDP-glucose (R00289, EC 2.7.7.9). Catalysed by UTP--glucose-1-phosphate uridylyltransferase: Mag101_04230, Mag101_14555.
UDP-glucose => UDP-glucuronate. UDP-glucose + H2O + 2 NAD+ <=> UDP-glucuronate + 2 NADH + 2 H+ (R00286, EC 1.1.1.22). Catalysed by UDPglucose 6-dehydrogenase: Mag101_02575.
Thiamin monophosphate => Thiamine. Thiamin monophosphate + H2O <=> Thiamine + Orthophosphate (R02135, EC 3.1.3.1). Catalysed by alkaline phosphatase: Mag101_17010.
3-Aminopropanal => beta-Alanine. 3-Aminopropanal + NAD+ + H2O <=> beta-Alanine + NADH + H+ (R00904, EC 1.2.1.3). Catalysed by aldehyde dehydrogenase (NAD+): Mag101_00170, Mag101_11055.
8-Amino-7-(carboxyamino)nonanoate => Dethiobiotin. 8-Amino-7-(carboxyamino)nonanoate + ATP <=> Dethiobiotin + ADP + Orthophosphate (R12934, EC 6.3.3.3). Catalysed by dethiobiotin synthetase: Mag101_01720.
Chorismate => 4-Amino-4-deoxychorismate. Chorismate + L-Glutamine <=> 4-Amino-4-deoxychorismate + L-Glutamate (R01716, EC 2.6.1.85). Catalysed by para-aminobenzoate synthetase component I: Mag101_08750.
4-Amino-4-deoxychorismate => 4-Aminobenzoate. 4-Amino-4-deoxychorismate <=> 4-Aminobenzoate + Pyruvate (R05553, EC 4.1.3.38). Catalysed by 4-amino-4-deoxychorismate lyase: Mag101_08860.
Phylloquinone => Phylloquinol. Phylloquinone + NADH + H+ <=> Phylloquinol + NAD+ (R03816, EC 1.6.5.2). Catalysed by NAD(P)H dehydrogenase (quinone): Mag101_11520.
Heme => Heme O. Heme + H2O + trans,trans-Farnesyl diphosphate <=> Heme O + Diphosphate (R07411, EC 2.5.1.141). Catalysed by heme o synthase: Mag101_00265.
Heme O => Heme A. Heme O + H2O + 2 Acceptor <=> Heme A + 2 Reduced acceptor (R07412, EC 1.17.99.9). Catalysed by heme a synthase: Mag101_00260.
GTP => 7,8-Dihydroneopterin 3'-triphosphate. GTP + H2O <=> 7,8-Dihydroneopterin 3'-triphosphate + Formate (R00424, EC 3.5.4.16). Catalysed by GTP cyclohydrolase IA: Mag101_11680.
7,8-Dihydroneopterin 3'-triphosphate => 6-Pyruvoyltetrahydropterin. 7,8-Dihydroneopterin 3'-triphosphate <=> 6-Pyruvoyltetrahydropterin + Triphosphate (R04286, EC 4.2.3.12). Catalysed by 6-pyruvoyltetrahydropterin/6-carboxytetrahydropterin synthase: Mag101_00360.
4-Methyl-5-(2-phosphooxyethyl)thiazole + 4-Amino-5-hydroxymethyl-2-methylpyrimidine diphosphate => Thiamin monophosphate. 4-Amino-5-hydroxymethyl-2-methylpyrimidine diphosphate + 4-Methyl-5-(2-phosphooxyethyl)thiazole <=> Diphosphate + Thiamin monophosphate (R03223, EC 2.5.1.3). Catalysed by hydroxymethylpyrimidine kinase / phosphomethylpyrimidine kinase / thiamine-phosphate diphosphorylase: Mag101_12540.
Menaquinone => Menaquinol. Menaquinone + H+ + NADH <=> Menaquinol + NAD+ (R02964, EC 1.6.5.2). Catalysed by NAD(P)H dehydrogenase (quinone): Mag101_11520.
NAD+ => NADP+. ATP + NAD+ <=> ADP + NADP+ (R00104, EC 2.7.1.23). Catalysed by NAD+ kinase: Mag101_07520.
Dihydrofolate <=> Folate. Dihydrofolate + NAD+ <=> Folate + NADH + H+ (R02235, EC 1.5.1.3). Catalysed by dihydrofolate reductase: Mag101_02470.
Folate => Tetrahydrofolate. Tetrahydrofolate + 2 NAD+ <=> Folate + 2 NADH + 2 H+ (R00937, EC 1.5.1.3). Catalysed by dihydrofolate reductase: Mag101_02470.
Tetrahydrofolate <=> THF-L-glutamate. ATP + Tetrahydrofolate + L-Glutamate <=> ADP + Orthophosphate + THF-L-glutamate (R00942, EC 6.3.2.17). Catalysed by dihydrofolate synthase / folylpolyglutamate synthase: Mag101_11600.
Folate => Tetrahydrofolate. Tetrahydrofolate + 2 NADP+ <=> Folate + 2 NADPH + 2 H+ (R00940, EC 1.5.1.3). Catalysed by dihydrofolate reductase: Mag101_02470.
Dihydrofolate <=> Folate. Dihydrofolate + NADP+ <=> Folate + NADPH + H+ (R02236, EC 1.5.1.3). Catalysed by dihydrofolate reductase: Mag101_02470.
UDP-glucuronate <=> UDP-D-galacturonate (R01385, EC 5.1.3.6). Catalysed by UDP-glucuronate 4-epimerase: Mag101_02635.
4-Amino-5-hydroxymethyl-2-methylpyrimidine => 4-Amino-2-methyl-5-(phosphooxymethyl)pyrimidine. ATP + 4-Amino-5-hydroxymethyl-2-methylpyrimidine <=> ADP + 4-Amino-2-methyl-5-(phosphooxymethyl)pyrimidine (R03471, EC 2.7.1.49). Catalysed by hydroxymethylpyrimidine/phosphomethylpyrimidine kinase: Mag101_15725; hydroxymethylpyrimidine kinase / phosphomethylpyrimidine kinase / thiamine-phosphate diphosphorylase: Mag101_12540.
Enzyme N6-(dihydrolipoyl)lysine <=> Enzyme N6-(lipoyl)lysine. Enzyme N6-(dihydrolipoyl)lysine + NAD+ <=> Enzyme N6-(lipoyl)lysine + NADH + H+ (R07618, EC 1.8.1.4). Catalysed by dihydrolipoyl dehydrogenase: Mag101_05130, Mag101_11230.
L-Methionine => S-Adenosyl-L-methionine. Orthophosphate + Diphosphate + S-Adenosyl-L-methionine <=> ATP + L-Methionine + H2O (R00177, EC 2.5.1.6). Catalysed by S-adenosylmethionine synthetase: Mag101_09705, Mag101_15965.
Cob(I)alamin => Cobamide coenzyme. ATP + Cob(I)alamin <=> Triphosphate + Cobamide coenzyme (R01492, EC 2.5.1.17). Catalysed by cob(I)alamin adenosyltransferase: Mag101_08510.
Biopterin => Tetrahydrobiopterin. Tetrahydrobiopterin + 2 NADP+ <=> Biopterin + 2 NADPH + 2 H+ (R01812, EC 1.5.1.33). Catalysed by pteridine reductase: Mag101_02035.
3-(4-Hydroxyphenyl)pyruvate => Homogentisate. 3-(4-Hydroxyphenyl)pyruvate + Oxygen <=> Homogentisate + CO2 (R02521, EC 1.13.11.27). Catalysed by 4-hydroxyphenylpyruvate dioxygenase: Mag101_00590.
L-Cysteine => [Enzyme]-S-sulfanylcysteine. [Enzyme]-cysteine + L-Cysteine <=> [Enzyme]-S-sulfanylcysteine + L-Alanine (R07460, EC 2.8.1.7). Catalysed by cysteine desulfurase: Mag101_13155.
Biopterin => 7,8-Dihydrobiopterin. 7,8-Dihydrobiopterin + NADP+ <=> Biopterin + NADPH + H+ (R12644, EC 1.5.1.33). Catalysed by pteridine reductase: Mag101_02035.
7,8-Dihydrobiopterin => Tetrahydrobiopterin. Tetrahydrobiopterin + NADP+ <=> 7,8-Dihydrobiopterin + NADPH + H+ (R11765, EC 1.5.1.3, 1.5.1.33). Catalysed by dihydrofolate reductase: Mag101_02470; pteridine reductase: Mag101_02035.
THF-polyglutamate <=> THF-polyglutamate. ATP + THF-polyglutamate(n) + L-Glutamate <=> ADP + Orthophosphate + THF-polyglutamate(n+1) (R04241, EC 6.3.2.17). Catalysed by dihydrofolate synthase / folylpolyglutamate synthase: Mag101_11600.

The pathway described above: Biosynthesis of cofactors - Microbulbifer agarilyticus
KEGG pathway maga01240

Modules complete in this genome
Tetrahydrofolate biosynthesis, GTP => THF (M00126)
Adenine ribonucleotide biosynthesis, IMP => ADP,ATP (M00049)
Pyrimidine ribonucleotide biosynthesis, UMP => UDP/UTP,CDP/CTP (M00052)
NAD biosynthesis, aspartate => quinolinate => NAD (M00115)
Ubiquinone biosynthesis, prokaryotes, chorismate (+ polyprenyl-PP) => ubiquinol (M00117)
Glutathione biosynthesis, glutamate => glutathione (M00118)
Coenzyme A biosynthesis, pantothenate => CoA (M00120)
Heme biosynthesis, plants and bacteria, glutamate => heme (M00121)
Biotin biosynthesis, pimeloyl-ACP/CoA => biotin (M00123)
Pyridoxal phosphate biosynthesis, erythrose-4P => pyridoxal-P (M00124)
Siroheme biosynthesis, glutamyl-tRNA => siroheme (M00846)
Lipoic acid biosynthesis, plants and bacteria, octanoyl-ACP => dihydrolipoyl-E2/H (M00881)
Molybdenum cofactor biosynthesis, GTP => molybdenum cofactor (M00880)
